Pathway: Arginine biosynthesis - Xenorhabdus nematophila AN6/1
KEGG pathway xnm00220
Organism: Xenorhabdus nematophila AN6/1 (Prokaryotes > Bacteria > Enterobacteria > Xenorhabdus)
The steps and any description are KEGG's general ones. This genome's genes are matched to them by orthology.
Class: Metabolism > Amino acid metabolism

Ornithine biosynthesis, glutamate => ornithine (module M00028, complete in this genome):
Step 1: L-Glutamate => N-Acetyl-L-glutamate. Acetyl-CoA + L-Glutamate <=> CoA + N-Acetyl-L-glutamate (R00259, EC 2.3.1.1). Catalysed by amino-acid N-acetyltransferase: argA (XNC2_3888).
Step 2: N-Acetyl-L-glutamate => N-Acetyl-L-glutamate 5-phosphate. ATP + N-Acetyl-L-glutamate <=> ADP + N-Acetyl-L-glutamate 5-phosphate (R02649, EC 2.7.2.8). Catalysed by acetylglutamate kinase: argB (XNC2_0269).
Step 3: N-Acetyl-L-glutamate 5-phosphate => N-Acetyl-L-glutamate 5-semialdehyde. N-Acetyl-L-glutamate 5-semialdehyde + Orthophosphate + NADP+ <=> N-Acetyl-L-glutamate 5-phosphate + NADPH + H+ (R03443, EC 1.2.1.38). Catalysed by N-acetyl-gamma-glutamyl-phosphate reductase: argC (XNC2_0268).
Step 4: N-Acetyl-L-glutamate 5-semialdehyde => N-Acetylornithine. N-Acetylornithine + 2-Oxoglutarate <=> N-Acetyl-L-glutamate 5-semialdehyde + L-Glutamate (R02283, EC 2.6.1.11). Catalysed by acetylornithine/N-succinyldiaminopimelate aminotransferase: argD (XNC2_4187).
Step 5: N-Acetylornithine => L-Ornithine. N-Acetylornithine + H2O <=> Acetate + L-Ornithine (R00669, EC 3.5.1.16). Catalysed by acetylornithine deacetylase: argE (XNC2_0267).

Arginine biosynthesis, ornithine => arginine (module M00844, complete in this genome):
Step 1: Carbamoyl phosphate + L-Ornithine => L-Citrulline. Carbamoyl phosphate + L-Ornithine <=> Orthophosphate + L-Citrulline (R01398, EC 2.1.3.3). Catalysed by ornithine carbamoyltransferase: argI (XNC2_0539).
Step 2: L-Citrulline + L-Aspartate => N-(L-Arginino)succinate. ATP + L-Citrulline + L-Aspartate <=> AMP + Diphosphate + N-(L-Arginino)succinate (R01954, EC 6.3.4.5). Catalysed by argininosuccinate synthase: XNC2_0270.
Step 3: N-(L-Arginino)succinate => L-Arginine + Fumarate. N-(L-Arginino)succinate <=> Fumarate + L-Arginine (R01086, EC 4.3.2.1). Catalysed by argininosuccinate lyase: argH (XNC2_0271).

Ornithine-ammonia cycle (module M00978, partly present):
Step 1: Ammonia => L-Glutamine. ATP + L-Glutamate + Ammonia <=> ADP + Orthophosphate + L-Glutamine (R00253, EC 6.3.1.2). Catalysed by glutamine synthetase: glnA (XNC2_4263).
Step 2: L-Glutamine => Carbamoyl phosphate. 2 ATP + L-Glutamine + HCO3- + H2O <=> 2 ADP + Orthophosphate + L-Glutamate + Carbamoyl phosphate (R00575, EC 6.3.5.5). Catalysed by carbamoyl-phosphate synthase large subunit: carB (XNC2_3651); carbamoyl-phosphate synthase small subunit: carA (XNC2_3650).
Step 3: Carbamoyl phosphate => L-Citrulline. Reaction R01398 (argI), as in step 1 of module M00844.
Step 4: L-Citrulline => N-(L-Arginino)succinate. Reaction R01954 (XNC2_0270), as in step 2 of module M00844.
Step 5: N-(L-Arginino)succinate => L-Arginine. Reaction R01086 (argH), as in step 3 of module M00844.
Step 6: L-Arginine => CO2 + Ammonia. Reaction R13308. No gene is listed for this step.

Further reactions:
- N-Acetyl-L-citrulline => L-Citrulline. N-Acetyl-L-citrulline + H2O <=> Acetate + L-Citrulline (R09107, EC 3.5.1.16). Catalysed by acetylornithine deacetylase: argE.
- L-Glutamate <=> Ammonia. L-Glutamate + NADP+ + H2O <=> 2-Oxoglutarate + Ammonia + NADPH + H+ (R00248, EC 1.4.1.4). Catalysed by glutamate dehydrogenase (NADP+): gdhA (XNC2_4302).
- L-Glutamine => Ammonia. L-Glutamine + H2O <=> L-Glutamate + Ammonia (R00256, EC 3.5.1.2, 6.3.5.5). Catalysed by glutaminase: yneH (XNC2_3001); carbamoyl-phosphate synthase large subunit: carB; carbamoyl-phosphate synthase small subunit: carA.
- 2-Oxoglutarate => L-Glutamate. L-Alanine + 2-Oxoglutarate <=> Pyruvate + L-Glutamate (R00258, EC 2.6.1.2). Catalysed by alanine-synthesizing transaminase: yfbQ (XNC2_2702).
- 2-Oxoglutarate => L-Glutamate. L-Aspartate + 2-Oxoglutarate <=> Oxaloacetate + L-Glutamate (R00355, EC 2.6.1.1). Catalysed by aspartate aminotransferase: XNC2_2083; aspartate aminotransferase: aspC (XNC2_1540).

Modules complete in this genome:
- Ornithine biosynthesis, glutamate => ornithine (M00028)
- Arginine biosynthesis, ornithine => arginine (M00844)
